pyrimidine deoxyribonucleotides de novo biosynthesis II in an organism or community that the file does not name
Subsystem of genome1 (anttonalberdi/metadeep), a genome-scale metabolic model of an organism or community that the file does not name. It holds 3 reactions and 2 genes.
The model file names no subsystems; reactions are grouped by the subsystem or pathway that their identifiers have in BiGG, VMH, KEGG or MetaCyc, so a group may be only a fragment of its pathway.

1. UTP reductase
   formate + UTP + H+ => dUTP + CO2 + H2O  (cytosol)
   Genes: (NODE_4259_length_8288_cov_5.943277_1) or (NODE_4061_length_8571_cov_5.990723_9)

2. ribonucleoside-triphosphate reductase
   formate + a ribonucleoside triphosphate + H+ => a 2'-deoxyribonucleoside 5'-triphosphate + CO2 + H2O  (cytosol)
   Genes: (NODE_4259_length_8288_cov_5.943277_1) or (NODE_4061_length_8571_cov_5.990723_9)

3. CTP reductase
   formate + CTP + H+ => dCTP + CO2 + H2O  (cytosol)
   Genes: (NODE_4259_length_8288_cov_5.943277_1) or (NODE_4061_length_8571_cov_5.990723_9)